One subsystem of bin22.mdl (vicru93/Community-scale-metabolic-modelling-in-AD), a genome-scale metabolic model of an organism or community that the file does not name: 8 reactions and 11 genes.
The model file names no subsystems; reactions are grouped by the subsystem or pathway that their identifiers have in BiGG, VMH, KEGG or MetaCyc, so a group may be only a fragment of its pathway.

1. UDP-N-acetylmuramoyl-L-alanyl-D-glutamate:L-lysine gamma-ligase (ADP-forming), EC 6.3.2.7
   ATP + L-Lysine + UDP-N-acetylmuramoyl-L-alanyl-D-glutamate => ADP + Phosphate + H+ + UDP-N-acetylmuramoyl-L-alanyl-D-glutamyl-L-lysine  (cytosol)
   Genes: bin22.fa_assembly.RAST.CDS.1744

2. UDP-N-acetyl-D-glucosamine:N-acetyl-alpha-D-muramyl(oyl-L-Ala-gamma-D-Glu-L-Lys-D-Ala-D-Ala)-diphosphoundecaprenol 4-beta-N-acetylglucosaminlytransferase, EC 2.4.1.227
   UDP-N-acetylglucosamine + MurAc(oyl-L-Ala-D-gamma-Glu-L-Lys-D-Ala-D-Ala)-diphospho- undecaprenol <=> UDP + Undecaprenyl-diphospho-N-acetylmuramoyl-(N-acetylglucosamine)-L-alanyl-gamma-D-glutamyl-L-lysyl-D-alanyl-D-alanine  (cytosol)
   Genes: bin22.fa_assembly.RAST.CDS.133 and bin22.fa_assembly.RAST.CDS.133_mRNA

3. Undecaprenyl-diphospho-N-acetylmuramoyl-(N-acetylglucosamine)-L-alanyl-gamma-D-glutamyl-L-lysyl-D-alanyl-D-alanine:ammonia ligase (ADP-forming), EC 6.3.5.-
   ATP + NH3 + Undecaprenyl-diphospho-N-acetylmuramoyl-(N-acetylglucosamine)-L-alanyl-gamma-D-glutamyl-L-lysyl-D-alanyl-D-alanine => ADP + Phosphate + H+ + Undecaprenyl-diphospho-N-acetylmuramoyl-(N-acetylglucosamine)-L-alanyl-D-isoglutaminyl-L-lysyl-D-alanyl-D-alanine  (cytosol)
   Genes: bin22.fa_assembly.RAST.CDS.1126 and bin22.fa_assembly.RAST.CDS.1126_mRNA

4. UDP-N-acetylmuramoyl-L-alanyl-D-glutamyl-L-lysine:alanyl-D-alanine, EC 6.3.2.10
   ATP + Ala-Ala + UDP-N-acetylmuramoyl-L-alanyl-gamma-D-glutamyl-L-lysine => ADP + Phosphate + H+ + UDPMurAc(oyl-L-Ala-D-gamma-Glu-L-Lys-D-Ala-D-Ala)  (cytosol)
   Genes: bin22.fa_assembly.RAST.CDS.1927_mRNA and bin22.fa_assembly.RAST.CDS.1927

5. Undecaprenyl-diphosphate phosphohydrolase, EC 3.6.1.27
   H2O + Bactoprenyl diphosphate => Phosphate + 2 H+ + Undecaprenylphosphate  (cytosol)
   Genes: bin22.fa_assembly.RAST.CDS.848_mRNA and bin22.fa_assembly.RAST.CDS.1354_mRNA and bin22.fa_assembly.RAST.CDS.848 and bin22.fa_assembly.RAST.CDS.1354

6. UDP-N-acetylmuramoyl-L-alanyl-gamma-D-glutamyl-meso-2,6-diaminopimeloyl-D-alanyl-D-alanine:undecaprenyl-phosphate phospho-N-acetylmuramoyl-pentapeptide-transferase, EC 2.7.8.13
   Undecaprenylphosphate + UDP-N-acetylmuramoyl-L-alanyl-D-glutamyl-6-carboxy-L-lysyl-D-alanyl- D-alanine => UMP + Undecaprenyl-diphospho-N-acetylmuramoyl-L-alanyl-D-glutamyl-meso-2-6-diaminopimeloyl-D-alanyl-D-alanine  (cytosol)

7. UDP-N-acetyl-D-glucosamine:undecaprenyl-diphospho-N-acetylmuramoyl-L-alanyl-gamma-D-glutamyl-meso-2,6-diaminopimeloyl-D-alanyl-D-alanine 4-beta-N-acetylglucosaminlytransferase, EC 2.4.1.227
   UDP-N-acetylglucosamine + Undecaprenyl-diphospho-N-acetylmuramoyl-L-alanyl-D-glutamyl-meso-2-6-diaminopimeloyl-D-alanyl-D-alanine <=> UDP + Undecaprenyl-diphospho-N-acetylmuramoyl--N-acetylglucosamine-L-ala-D-glu-meso-2-6-diaminopimeloyl-D-ala-D-ala  (cytosol)
   Genes: bin22.fa_assembly.RAST.CDS.133 and bin22.fa_assembly.RAST.CDS.133_mRNA

8. Undecaprenyl-diphospho-N-acetylmuramoyl-(N-acetylglucosamine)-, EC 6.3.1.2
   ATP + NH3 + Undecaprenyl-diphospho-N-acetylmuramoyl--N-acetylglucosamine-L-ala-D-glu-meso-2-6-diaminopimeloyl-D-ala-D-ala => ADP + Phosphate + H+ + Undecaprenyl-diphospho-N-acetylmuramoyl-(N-acetylglucosamine)-L-alanyl-D-glutaminyl-meso-2,6-diaminopimeloyl-D-alanyl-D-alanine  (cytosol)
   Genes: bin22.fa_assembly.RAST.CDS.1126 and bin22.fa_assembly.RAST.CDS.1126_mRNA

Subsystem: Peptidoglycan biosynthesis